D-Alanine metabolism in Pseudomonas stutzeri DSM 10701
Subsystem of Path2Models BMID000000142371, a genome-scale metabolic model of Pseudomonas stutzeri DSM 10701. It holds 2 reactions and 2 genes.
The model assigns no subsystems; reactions are grouped by the KEGG pathway of their KEGG reaction, so a group may be only a fragment of its pathway. Arrows are two-way because the pipeline did not curate directions.

1. D-alanine:D-alanine ligase (ADP-forming) (MNXR614_i), EC 6.3.2.4
   H(+) + D-alanyl-D-alanine + ADP + phosphate <=> 2 D-alanine zwitterion + ATP  (intracellular)
   Genes: PSJM300_04140

2. alanine racemase (MNXR626_i), EC 5.1.1.1
   D-alanine zwitterion <=> L-alanine zwitterion  (intracellular)
   Genes: PSJM300_02935